One subsystem of AGORA2 Streptococcus salivarius 57 I, a genome-scale metabolic model of Streptococcus salivarius 57 I, version 2.01: 62 reactions and 27 genes.

1. 2,3-Cyclic UMP 3-nucleotidohydrolase, EC 3.1.4.16
   2,3-cyclic UMP(1-) + H2O => 3-UMP(2-) + H+  (cytosol)
   Genes: Streptococcus_salivarius_57_I__.RAST.CDS.1859
   MetaNetX MNXR34

2. 2,3-Cyclic CMP 3-nucleotidohydrolase, EC 3.1.4.16
   2,3-Cyclic CMP + H2O => 3-cmp + H+  (cytosol)
   Genes: Streptococcus_salivarius_57_I__.RAST.CDS.1859
   MetaNetX MNXR35

3. 2,3-Cyclic AMP 3-nucleotidohydrolase, EC 3.1.4.16
   2,3-Cyclic AMP + H2O => 3-AMP(2-) + H+  (cytosol)
   Genes: Streptococcus_salivarius_57_I__.RAST.CDS.1859
   MetaNetX MNXR36

4. 2,3-Cyclic GMP 3-nucleotidohydrolase, EC 3.1.4.16
   2,3-Cyclic GMP + H2O => 3-GMP + H+  (cytosol)
   Genes: Streptococcus_salivarius_57_I__.RAST.CDS.1859
   MetaNetX MNXR37

5. Adenylate Kinase, EC 2.7.4.3
   AMP + ATP <=> 2 ADP  (cytosol)
   Genes: 1046629.4.101_17.peg
   Rhea 12976; KEGG R00127; MetaNetX MNXR95450

6. adenylate kinase (Inorganic triphosphate), EC 2.7.4.3
   AMP + triphosphate(5-) <=> ADP + Diphosphate  (cytosol)
   Genes: Streptococcus_salivarius_57_I__.RAST.CDS.104
   MetaNetX MNXR480

7. Adentylate Kinase (GTP), EC 2.7.4.10, 2.7.4.4
   AMP + GTP <=> ADP + GDP  (cytosol)
   Genes: 1046629.4.101_17.peg
   MetaNetX MNXR95452

8. Adenylate Cyclase, EC 4.6.1.1
   ATP => 3,5-cyclic AMP(1-) + Diphosphate  (cytosol)
   Genes: Streptococcus_salivarius_57_I__.RAST.CDS.572 or Streptococcus_salivarius_57_I__.RAST.CDS.572
   Rhea 15392; KEGG R00089; MetaNetX MNXR95444

9. ADPribose Diphosphatase, EC 3.6.1.13
   ADPribose + H2O => AMP + 2 H+ + alpha-D-Ribose 5-phosphate  (cytosol)
   Genes: Streptococcus_salivarius_57_I__.RAST.CDS.1462
   MetaNetX MNXR95480

10. Adenylosuccinate Synthase, EC 6.3.4.4
   L-aspartate + GTP + IMP => N6-(1,2-Dicarboxyethyl)-AMP + GDP + 2 H+ + phosphate  (cytosol)
   Genes: 1046629.4.74.peg
   Rhea 15756; KEGG R01135; MetaNetX MNXR95495

11. 3, 5-Bisphosphate Nucleotidase, EC 3.1.3.7, 3.1.3.97
   H2O + adenosine 3,5-bismonophosphate(4-) => AMP + phosphate  (cytosol)
   Rhea 10043; KEGG R00188; MetaNetX MNXR96321

12. ATPcytidine 5-Phosphotransferase, EC 2.7.1.213, 2.7.1.48
   ATP + Cytidine => ADP + CMP + H+  (cytosol)
   Genes: Streptococcus_salivarius_57_I__.RAST.CDS.1236
   Rhea 24677; KEGG R00513; MetaNetX MNXR97041

13. cytidine kinase (GTP), EC 2.7.1.213, 2.7.1.48
   Cytidine + GTP => CMP + GDP + H+  (cytosol)
   Genes: Streptococcus_salivarius_57_I__.RAST.CDS.1236
   Rhea 28165; KEGG R00517; MetaNetX MNXR97042

14. Cytidylate Kinase (CMP), EC 2.7.4.14, 2.7.4.25
   ATP + CMP <=> ADP + CDP  (cytosol)
   Genes: Streptococcus_salivarius_57_I__.RAST.CDS.1084
   Rhea 11603; KEGG R00512; MetaNetX MNXR97047

15. adenylate kinase (CTP)
   AMP + CTP <=> ADP + CDP  (cytosol)
   Genes: 1046629.4.101_17.peg

16. Nucleoside-Diphosphate Kinase (ATP:CDP), EC 2.7.4.6
   ATP + CDP <=> ADP + CTP  (cytosol)
   Genes: Streptococcus_salivarius_57_I__.RAST.CDS.923
   Rhea 25240; KEGG R00570; MetaNetX MNXR101936

17. ribonucleoside-triphosphate reductase (CTP), EC 1.17.4.2
   CTP + Reduced thioredoxin => dCTP + H2O + Oxidized thioredoxin  (cytosol)
   Genes: Streptococcus_salivarius_57_I__.RAST.CDS.63
   KEGG R02022; MetaNetX MNXR104076

18. adenylate kinase (dCTP)
   AMP + dCTP <=> ADP + dCDP  (cytosol)
   Genes: 1046629.4.101_17.peg

19. Cytidylate Kinase (dCMP), EC 2.7.4.13, 2.7.4.14, 2.7.4.25
   ATP + dCMP <=> ADP + dCDP  (cytosol)
   Genes: Streptococcus_salivarius_57_I__.RAST.CDS.1084
   Rhea 25097; KEGG R01665; MetaNetX MNXR97053

20. Nucleoside-Diphosphate Kinase (ATP:dCDP), EC 2.7.4.6
   ATP + dCDP <=> ADP + dCTP  (cytosol)
   Genes: Streptococcus_salivarius_57_I__.RAST.CDS.923
   Rhea 27681; KEGG R02326; MetaNetX MNXR101939

21. Ribonucleoside-Diphosphate Reductase (CDP), EC 1.17.4.1
   CDP + Reduced thioredoxin => dCDP + H2O + Oxidized thioredoxin  (cytosol)
   Genes: Streptococcus_salivarius_57_I__.RAST.CDS.1858 and Streptococcus_salivarius_57_I__.RAST.CDS.1248 and Streptococcus_salivarius_57_I__.RAST.CDS.1249
   KEGG R02024; MetaNetX MNXR104064

22. Deoxyguanylate Kinase (dGMP:ATP), EC 2.7.4.12, 2.7.4.13, 2.7.4.8
   ATP + dGMP <=> ADP + dGDP  (cytosol)
   Genes: Streptococcus_salivarius_57_I__.RAST.CDS.588
   Rhea 12700; KEGG R02090; MetaNetX MNXR97320

23. adenylate kinase (dGTP)
   AMP + dGTP <=> ADP + dGDP  (cytosol)
   Genes: 1046629.4.101_17.peg

24. Nucleoside-Diphosphate Kinase (ATP:dGDP), EC 2.7.4.6
   ATP + dGDP <=> ADP + dGTP  (cytosol)
   Genes: Streptococcus_salivarius_57_I__.RAST.CDS.923
   Rhea 27693; KEGG R01857; MetaNetX MNXR96118

25. Deoxyuridine Kinase (ATP:Deoxyuridine), EC 2.7.1.145, 2.7.1.21
   ATP + Deoxyuridine => ADP + dUMP + H+  (cytosol)
   Genes: Streptococcus_salivarius_57_I__.RAST.CDS.825
   Rhea 28209; KEGG R02099; MetaNetX MNXR97817

26. Thymidylate Synthase, EC 2.1.1.45
   dUMP + 5,10-Methylenetetrahydrofolate => 7,8-Dihydrofolate + dTMP  (cytosol)
   Genes: 1046629.4.1397_20.peg
   KEGG R02101; MetaNetX MNXR104889

27. DTMP Kinase, EC 2.7.4.12, 2.7.4.13, 2.7.4.9
   ATP + dTMP => ADP + dTDP  (cytosol)
   Genes: Streptococcus_salivarius_57_I__.RAST.CDS.1532
   Rhea 13520; KEGG R02094; MetaNetX MNXR97804

28. adenylate kinase (dTTP)
   AMP + dTTP <=> ADP + dTDP  (cytosol)
   Genes: 1046629.4.101_17.peg

29. Nucleoside-Diphosphate Kinase (ATP:dTDP), EC 2.7.4.6
   ATP + dTDP <=> ADP + dTTP  (cytosol)
   Genes: Streptococcus_salivarius_57_I__.RAST.CDS.923
   Rhea 27685; KEGG R02093; MetaNetX MNXR101937

30. Deoxyuridine Phosphorylase, EC 2.4.2.1, 2.4.2.2, 2.4.2.3, 2.4.2.4
   Deoxyuridine + phosphate <=> 2-Deoxy-D-ribose 1-phosphate + uracil  (cytosol)
   Genes: (Streptococcus_salivarius_57_I__.RAST.CDS.928 or Streptococcus_salivarius_57_I__.RAST.CDS.931) or Streptococcus_salivarius_57_I__.RAST.CDS.855
   Rhea 22827; KEGG R02484; MetaNetX MNXR97818

31. IMP Dehydrogenase, EC 1.1.1.205
   H2O + IMP + NAD+ => H+ + NADH + Xanthosine 5-phosphate  (cytosol)
   Genes: 1046629.4.871_19.peg
   Rhea 11711; KEGG R01130; MetaNetX MNXR100830

32. GMP Synthase, EC 6.3.5.2
   ATP + L-glutamine + H2O + Xanthosine 5-phosphate => AMP + L-glutamate + GMP + 2 H+ + Diphosphate  (cytosol)
   Genes: 1046629.4.10_17.peg
   Rhea 11683; KEGG R01231; MetaNetX MNXR100384

33. Guanylate Kinase (GMP:ATP), EC 2.7.4.8
   ATP + GMP <=> ADP + GDP  (cytosol)
   Genes: Streptococcus_salivarius_57_I__.RAST.CDS.588
   Rhea 20783; KEGG R00332; MetaNetX MNXR100144

34. guanylate kinase (GMPdATP), EC 2.7.4.8
   dATP + GMP <=> dADP + GDP  (cytosol)
   Genes: Streptococcus_salivarius_57_I__.RAST.CDS.588
   MetaNetX MNXR69139

35. adenylate kinase (dATP)
   AMP + dATP <=> ADP + dADP  (cytosol)
   Genes: 1046629.4.101_17.peg

36. Nucleoside-Diphosphate Kinase (ATP:dADP), EC 2.7.4.6
   ATP + dADP <=> ADP + dATP  (cytosol)
   Genes: Streptococcus_salivarius_57_I__.RAST.CDS.923
   Rhea 27677; KEGG R01137; MetaNetX MNXR101940

37. ATP:AMP Phosphotransferase Ec:2.7.4.11
   ATP + dAMP(2-) <=> ADP + dADP  (cytosol)
   Genes: Streptococcus_salivarius_57_I__.RAST.CDS.104
   MetaNetX MNXR68634

38. 5-Nucleotidase (GMP), EC 3.1.3.5
   GMP + H2O => Guanosine + phosphate  (cytosol)
   Genes: Streptococcus_salivarius_57_I__.RAST.CDS.977
   Rhea 27717; KEGG R01227; MetaNetX MNXR100381

39. 5-Nucleotidase (XMP), EC 3.1.3.5
   H2O + Xanthosine 5-phosphate => phosphate + xanthosine  (cytosol)
   Genes: Streptococcus_salivarius_57_I__.RAST.CDS.977
   Rhea 28533; KEGG R02719; MetaNetX MNXR102029

40. Purine-Nucleoside Phosphorylase (Xanthosine), EC 2.4.2.-, 2.4.2.1
   phosphate + xanthosine <=> alpha-D-Ribose 1-phosphate + Xanthine  (cytosol)
   Genes: Streptococcus_salivarius_57_I__.RAST.CDS.928 or Streptococcus_salivarius_57_I__.RAST.CDS.931
   Rhea 27641; KEGG R02297; MetaNetX MNXR103349

41. Purine-Nucleoside Phosphorylase (Adenosine), EC 2.4.2.1
   Adenosine + phosphate <=> Adenine + alpha-D-Ribose 1-phosphate  (cytosol)
   Genes: Streptococcus_salivarius_57_I__.RAST.CDS.928 or Streptococcus_salivarius_57_I__.RAST.CDS.931
   Rhea 27645; KEGG R01561; MetaNetX MNXR103343

42. Nucleoside-Diphosphate Kinase (ATP:GDP), EC 2.7.4.6
   ATP + GDP <=> ADP + GTP  (cytosol)
   Genes: Streptococcus_salivarius_57_I__.RAST.CDS.923
   Rhea 27689; KEGG R00330; MetaNetX MNXR96119

43. Nucleoside-Diphosphate Kinase (ATP:UDP), EC 2.7.4.6
   ATP + UDP <=> ADP + UTP  (cytosol)
   Genes: 1046629.4.888_16.peg
   Rhea 25101; KEGG R00156; MetaNetX MNXR101935

44. CTP Synthase (NH3), EC 6.3.4.2
   ATP + Ammonium + UTP => ADP + CTP + 2 H+ + phosphate  (cytosol)
   Genes: Streptococcus_salivarius_57_I__.RAST.CDS.1865
   Rhea 16600; KEGG R00571; MetaNetX MNXR96944

45. UTPcytidine 5-phosphotransferase, EC 2.7.1.48
   Cytidine + UTP => CMP + H+ + UDP  (cytosol)
   Genes: Streptococcus_salivarius_57_I__.RAST.CDS.1236
   MetaNetX MNXR73672

46. ribonucleoside-triphosphate reductase (UTP), EC 1.17.4.2
   Reduced thioredoxin + UTP => dUTP + H2O + Oxidized thioredoxin  (cytosol)
   Genes: Streptococcus_salivarius_57_I__.RAST.CDS.63
   KEGG R02023; MetaNetX MNXR104079

47. adenylate kinase (dUTP)
   AMP + dUTP <=> ADP + dUDP  (cytosol)
   Genes: 1046629.4.101_17.peg

48. Nucleoside-Diphosphate Kinase (ATP:dUDP), EC 2.7.4.6
   ATP + dUDP <=> ADP + dUTP  (cytosol)
   Genes: Streptococcus_salivarius_57_I__.RAST.CDS.923
   Rhea 28585; KEGG R02331; MetaNetX MNXR101938

49. Uridine triphosphate:AMP phosphotransferase, EC 2.7.4.10
   AMP + UTP <=> ADP + UDP  (cytosol)
   Genes: 1046629.4.101_17.peg
   MetaNetX MNXR73615

50. 5-Nucleotidase (dAMP), EC 3.1.3.5, 3.1.3.89
   dAMP(2-) + H2O => 2-deoxyadenosine + phosphate  (cytosol)
   Genes: Streptococcus_salivarius_57_I__.RAST.CDS.977
   Rhea 29374; KEGG R02088; MetaNetX MNXR102036

51. Deoxyadenosine Deaminase, EC 3.5.4.4
   2-deoxyadenosine + H2O + H+ => Deoxyinosine + Ammonium  (cytosol)
   Genes: Streptococcus_salivarius_57_I__.RAST.CDS.824
   Rhea 28193; KEGG R02556; MetaNetX MNXR97076

52. 5-Nucleotidase (AMP), EC 3.1.3.5
   AMP + H2O => Adenosine + phosphate  (cytosol)
   Genes: Streptococcus_salivarius_57_I__.RAST.CDS.977
   Rhea 29378; KEGG R00183; MetaNetX MNXR102037

53. 5-Nucleotidase (dGMP), EC 3.1.3.5, 3.1.3.89
   dGMP + H2O => Deoxyguanosine + phosphate  (cytosol)
   Genes: Streptococcus_salivarius_57_I__.RAST.CDS.977
   Rhea 29382; KEGG R01968; MetaNetX MNXR102038

54. Ribonucleoside-Diphosphate Reductase (ADP), EC 1.17.4.1
   ADP + Reduced thioredoxin => dADP + H2O + Oxidized thioredoxin  (cytosol)
   Genes: Streptococcus_salivarius_57_I__.RAST.CDS.1858 and Streptococcus_salivarius_57_I__.RAST.CDS.1249 and Streptococcus_salivarius_57_I__.RAST.CDS.1248
   KEGG R02017; MetaNetX MNXR104060

55. Ribonucleoside-Diphosphate Reductase (GDP), EC 1.17.4.1
   GDP + Reduced thioredoxin => dGDP + H2O + Oxidized thioredoxin  (cytosol)
   Genes: Streptococcus_salivarius_57_I__.RAST.CDS.1858 and Streptococcus_salivarius_57_I__.RAST.CDS.1248 and Streptococcus_salivarius_57_I__.RAST.CDS.1249
   KEGG R02019; MetaNetX MNXR104062

56. Ribonucleoside-Diphosphate Reductase (UDP), EC 1.17.4.1
   Reduced thioredoxin + UDP => dUDP + H2O + Oxidized thioredoxin  (cytosol)
   Genes: Streptococcus_salivarius_57_I__.RAST.CDS.1249 and Streptococcus_salivarius_57_I__.RAST.CDS.1248 and Streptococcus_salivarius_57_I__.RAST.CDS.1858
   KEGG R02018; MetaNetX MNXR104066

57. ribonucleoside-triphosphate reductase (ATP), EC 1.17.4.2
   ATP + Reduced thioredoxin => dATP + H2O + Oxidized thioredoxin  (cytosol)
   Genes: Streptococcus_salivarius_57_I__.RAST.CDS.63
   KEGG R02014; MetaNetX MNXR104070

58. ribonucleoside-triphosphate reductase (GTP), EC 1.17.4.2
   GTP + Reduced thioredoxin => dGTP + H2O + Oxidized thioredoxin  (cytosol)
   Genes: Streptococcus_salivarius_57_I__.RAST.CDS.63
   KEGG R02020; MetaNetX MNXR104073

59. Thymidine Kinase (ATP:Thymidine), EC 2.7.1.145, 2.7.1.21
   ATP + Thymidine => ADP + dTMP + H+  (cytosol)
   Genes: Streptococcus_salivarius_57_I__.RAST.CDS.825
   KEGG R01567; MetaNetX MNXR104885

60. uridylate kinase (UMP), EC 2.7.4.22
   ATP + UMP => ADP + UDP  (cytosol)
   Genes: 1046629.4.1556_15.peg

61. ITPcytidine 5-phosphotransferase, EC 2.7.4.14
   Cytidine + ITP(3-) => CMP + H+ + IDP(3-)  (cytosol)
   Genes: Streptococcus_salivarius_57_I__.RAST.CDS.1084
   MetaNetX MNXR73711

62. Nucleoside-Diphosphate Kinase (ATP:IDP), EC 2.7.4.6
   ATP + IDP(3-) <=> ADP + ITP(3-)  (cytosol)
   Genes: Streptococcus_salivarius_57_I__.RAST.CDS.923
   Rhea 30350; KEGG R00722; MetaNetX MNXR101941

Subsystem: Nucleotide interconversion